Cell wall biosynthesis in Escherichia coli TA143
Subsystem of AGORA2 Escherichia coli TA143, a genome-scale metabolic model of Escherichia coli TA143, version 2.01. It holds 36 reactions and 22 genes.

- Ethanolamine → Acetaldehyde + Ammonium in the cytosol. Ethanolamine ammonia-lyase (EC 4.3.1.7), encoded by ECMG_RS09830 or ECMG_RS09835.
- Acetyl-CoA + D-Glucosamine 1-phosphate → N-Acetyl-D-glucosamine 1-phosphate + CoA + H+ in the cytosol. glucosamine-1-phosphate N-acetyltransferase (EC 2.3.1.157), encoded by 656437.3.4216_5_4.peg.
- ATP + Ammonium + Undecaprenyl-diphospho-N-acetylmuramoyl-(N-acetylglucosamine)-L-alanyl-D-glutamyl-L-lysyl-D-alanyl-D-alanine → ADP + H+ + phosphate + Undecaprenyl-diphospho-N-acetylmuramoyl-(N-acetylglucosamine)-L-alanyl-D-glutaminyl-L-lysyl-D-alanyl-D-alanine in the cytosol. glutamine synthetase (uaaAgld) (EC 6.3.1.2), encoded by ECMG_RS02710.
- 3-hydroxyadipyl-CoA + NAD+ → 2 H+ + NADH + 3-Oxoadipyl-CoA in the cytosol. 3-hydroxybutyryl-CoA dehydrogenase (EC 1.1.1.157), no gene assigned.
- Glycerol 3-phosphate + fa6coa,Iso-C16:0 CoA Isohexadecanoyl-CoA ⇌ 1-hexadecanoyl-sn-glycerol 3-phosphate + CoA in the cytosol. Hexadecanoyl(palmitoyl)-glycerol-3-phosphate O-acyltransferase, encoded by ECMG_RS01825 or (ECMG_RS06735 and ECMG_RS16510).
- D-Glucosamine 1-phosphate ⇌ D-Glucosamine 6-phosphate in the cytosol. phosphoglucosamine mutase (EC 5.4.2.10), encoded by 656437.3.3597_3.peg.
- Glycerol 3-phosphate + Stearoyl-CoA (n-C18:0CoA) → 1-octadecanoyl-sn-glycerol 3-phosphate + CoA in the cytosol. Stearoyl-glycerol-3-phosphate O-acyltransferase, encoded by ECMG_RS01825 or (ECMG_RS16510 and ECMG_RS06735).
- Glycerol 3-phosphate + Tetradecanoyl-CoA (n-C14:0CoA) ⇌ 1-tetradecanoyl-sn-glycerol 3-phosphate + CoA in the cytosol. Tetradecanoyl-CoA(myristoyl)-glycerol-3-phosphate O-acyltransferase, encoded by ECMG_RS01825 or (ECMG_RS06735 and ECMG_RS16510).
- dTDP-4-dehydro-6-deoxy-alpha-D-glucose(2-) + L-glutamate → 2-Oxoglutarate + dTDP-4-amino-4,6-dideoxy-D-galactose in the cytosol. dTDP-4-amino-4,6-dideoxy-D-glucose transaminase (EC 2.6.1.59), encoded by ECMG_RS03100.
- Acetyl-CoA + dTDP-4-amino-4,6-dideoxy-D-galactose → CoA + dTDP-4-acetamido-4,6-dideoxy-D-galactose + H+ in the cytosol. dTDP-4-amino-4,6-dideoxy-D-glucose acetyltransferase (EC 2.3.1.210), encoded by ECMG_RS03105.
- dTDP-4-dehydro-6-deoxy-alpha-D-glucose(2-) → dTDP-4-dehydro-6-deoxy-L-mannose(2-) in the cytosol. DTDP-4-Dehydrorhamnose 3, 5-Epimerase (EC 5.1.3.13), no gene assigned.
- Myristoyllipoteichoic acid (n=24), linked, unsubstituted + 24 UDP-N-acetyl-alpha-D-glucosamine(2-) ⇌ 24 H+ + Myristoyllipoteichoic acid (n=24), linked, N-acetyl-D-glucosamine + 24 UDP in the cytosol. myristoyl-lipoteichoic acid synthesis (n=24), linked, N-acetylglucosamine substituted (EC 2.7.8.-), encoded by ECMG_RS03135.
- Palmitoyllipoteichoic acid (n=24), linked, unsubstituted + 24 UDP-N-acetyl-alpha-D-glucosamine(2-) ⇌ 24 H+ + Palmitoyllipoteichoic acid (n=24), linked, N-acetyl-D-glucosamine + 24 UDP in the cytosol. palmitoyl-lipoteichoic acid synthesis (n=24), linked, N-acetylglucosamine substituted (EC 2.7.8.-), encoded by ECMG_RS03135.
- Stearoyllipoteichoic acid (n=24), linked, unsubstituted + 24 UDP-N-acetyl-alpha-D-glucosamine(2-) ⇌ 24 H+ + Stearoyllipoteichoic acid (n=24), linked, N-acetyl-D-glucosamine + 24 UDP in the cytosol. stearoyl-lipoteichoic acid synthesis (n=24), linked, N-acetylglucosamine substituted (EC 2.7.8.-), encoded by ECMG_RS03135.
- Anteisopentadecanoyllipoteichoic acid (n=24), linked, unsubstituted + 24 UDP-N-acetyl-alpha-D-glucosamine(2-) ⇌ Anteisopentadecanoyllipoteichoic acid (n=24), linked, N-acetyl-D-glucosamine + 24 H+ + 24 UDP in the cytosol. anteisopentadecanoyl-lipoteichoic acid synthesis (n=24), linked, N-acetylglucosamine substituted (EC 2.7.8.-), encoded by ECMG_RS03135.
- Anteisoheptadecanoyllipoteichoic acid (n=24), linked, unsubstituted + 24 UDP-N-acetyl-alpha-D-glucosamine(2-) ⇌ Anteisoheptadecanoyllipoteichoic acid (n=24), linked, N-acetyl-D-glucosamine + 24 H+ + 24 UDP in the cytosol. anteisoheptadecanoyl-lipoteichoic acid synthesis (n=24), linked, N-acetylglucosamine substituted (EC 2.7.8.-), encoded by ECMG_RS03135.
- Isotetradecanoyllipoteichoic acid (n=24), linked, unsubstituted + 24 UDP-N-acetyl-alpha-D-glucosamine(2-) ⇌ 24 H+ + Isotetradecanoyllipoteichoic acid (n=24), linked, N-acetyl-D-glucosamine + 24 UDP in the cytosol. isotetradecanoyl-lipoteichoic acid synthesis (n=24), linked, N-acetylglucosamine substituted (EC 2.7.8.-), encoded by ECMG_RS03135.
- Isopentadecanoyllipoteichoic acid (n=24), linked, unsubstituted + 24 UDP-N-acetyl-alpha-D-glucosamine(2-) ⇌ 24 H+ + Isopentadecanoyllipoteichoic acid (n=24), linked, N-acetyl-D-glucosamine + 24 UDP in the cytosol. isopentadecanoyl-lipoteichoic acid synthesis (n=24), linked, N-acetylglucosamine substituted (EC 2.7.8.-), encoded by ECMG_RS03135.
- Isohexadecanoyllipoteichoic acid (n=24), linked, unsubstituted + 24 UDP-N-acetyl-alpha-D-glucosamine(2-) ⇌ 24 H+ + Isohexadecanoyllipoteichoic acid (n=24), linked, N-acetyl-D-glucosamine + 24 UDP in the cytosol. isohexadecanoyl-lipoteichoic acid synthesis (n=24), linked, N-acetylglucosamine substituted (EC 2.7.8.-), encoded by ECMG_RS03135.
- Isoheptadecanoyllipoteichoic acid (n=24), linked, unsubstituted + 24 UDP-N-acetyl-alpha-D-glucosamine(2-) ⇌ 24 H+ + Isoheptadecanoyllipoteichoic acid (n=24), linked, N-acetyl-D-glucosamine + 24 UDP in the cytosol. isoheptadecanoyl-lipoteichoic acid synthesis (n=24), linked, N-acetylglucosamine substituted (EC 2.7.8.-), encoded by ECMG_RS03135.
- H+ + NADPH + UDP-N-acetyl-3-O-(1-carboxyvinyl)-D-glucosamine → NADP+ + UDP-N-acetylmuramate in the cytosol. UDP-N-acetylenolpyruvoylglucosamine reductase (EC 1.1.1.158), encoded by ECMG_RS02205.
- L-alanine + ATP + UDP-N-acetylmuramate → ADP + H+ + phosphate + UDP-N-acetylmuramoyl-L-alanine in the cytosol. UDP-N-acetylmuramoyl-L-alanine synthetase (EC 6.3.2.8), encoded by ECMG_RS21265.
- ATP + D-Glutamate + UDP-N-acetylmuramoyl-L-alanine → ADP + H+ + phosphate + UDP-N-acetylmuramoyl-L-alanyl-D-glutamate in the cytosol. UDP-N-acetylmuramoyl-L-alanyl-D-glutamate synthetase (EC 6.3.2.9), encoded by ECMG_RS21280.
- meso-2,6-Diaminoheptanedioate + ATP + UDP-N-acetylmuramoyl-L-alanyl-D-glutamate → ADP + H+ + phosphate + UDP-N-acetylmuramoyl-L-alanyl-D-gamma-glutamyl-meso-2,6-diaminopimelate in the cytosol. UDP-N-acetylmuramoyl-L-alanyl-D-glutamyl-meso-2,6-diaminopimelate synthetase (EC 6.3.2.13), encoded by ECMG_RS21295.
- D-Alanyl-D-alanine + ATP + UDP-N-acetylmuramoyl-L-alanyl-D-gamma-glutamyl-meso-2,6-diaminopimelate → ADP + H+ + phosphate + UDP-N-acetylmuramoyl-L-alanyl-D-glutamyl-meso-2,6-diaminopimeloyl-D-alanyl-D-alanine in the cytosol. UDP-N-acetylmuramoyl-L-alanyl-D-glutamyl-meso-2,6-diaminopimeloyl-D-alanyl-D-alanine synthetase (EC 6.3.2.15), no gene assigned.
- Undecaprenyl phosphate + UDP-N-acetylmuramoyl-L-alanyl-D-glutamyl-meso-2,6-diaminopimeloyl-D-alanyl-D-alanine → Undecaprenyl-diphospho-N-acetylmuramoyl-L-alanyl-D-glutamyl-meso-2,6-diaminopimeloyl-D-alanyl-D-alanine + UMP in the cytosol. phospho-N-acetylmuramoyl-pentapeptide-transferase (meso-2,6-diaminopimelate) (EC 2.7.8.13), encoded by ECMG_RS21285.
- UDP-N-acetyl-alpha-D-glucosamine(2-) + Undecaprenyl-diphospho-N-acetylmuramoyl-L-alanyl-D-glutamyl-meso-2,6-diaminopimeloyl-D-alanyl-D-alanine → H+ + Undecaprenyl-diphospho-N-acetylmuramoyl-(N-acetylglucosamine)-L-ala-D-glu-meso-2,6-diaminopimeloyl-D-ala-D-ala + UDP in the cytosol. UDP-N-acetylglucosamine-N-acetylmuramyl-(pentapeptide)pyrophosphoryl-undecaprenol N-acetylglucosamine transferase (EC 2.4.1.227), encoded by ECMG_RS21270.
- ATP + Ammonium + Undecaprenyl-diphospho-N-acetylmuramoyl-(N-acetylglucosamine)-L-ala-D-glu-meso-2,6-diaminopimeloyl-D-ala-D-ala → ADP + H+ + phosphate + Undecaprenyl-diphospho-N-acetylmuramoyl-(N-acetylglucosamine)-L-alanyl-D-glutaminyl-meso-2,6-diaminopimeloyl-D-alanyl-D-alanine in the cytosol. glutamine synthetase (uaagmda) (EC 6.3.1.2), encoded by ECMG_RS02710.
- Peptidoglycan polymer (n-1 subunits) + H+ + Undecaprenyl-diphospho-N-acetylmuramoyl-(N-acetylglucosamine)-L-ala-D-glu-meso-2,6-diaminopimeloyl-D-ala-D-ala → Peptidoglycan polymer (n subunits) + CO2 + Undecaprenyl diphosphate in the cytosol. Peptidoglycan subunit synthesis, encoded by ECMG_RS05175 or ECMG_RS20985.
- H2O + Undecaprenyl diphosphate → H+ + phosphate + Undecaprenyl phosphate in the cytosol. undecaprenyl-diphosphatase (EC 3.6.1.27), encoded by ECMG_RS06745.
- UDP-N-acetyl-alpha-D-glucosamine(2-) + Undecaprenyl phosphate → UMP + Undecaprenyl diphospho N-acetyl-glucosamine in the cytosol. UDP-N-acetylglucosamine:undecaprenylphosphate N-acetylglucosamine -1-phosphate transferase (EC 2.7.8.33), encoded by ECMG_RS03135.
- UDP-N-acetylmuramoyl-L-alanyl-gamma-D-glutamyl-L-lysyl-D-alanyl-D-alanine + Undecaprenyl phosphate → Undecaprenyl-diphospho-N-acetylmuramoyl-L-alanyl-gamma-D-glutamyl-L-lysyl-D-alanyl-D-alanine + UMP in the cytosol. phospho-N-acetylmuramoyl-pentapeptide-transferase (gamma-glutamate) (EC 2.7.8.13), encoded by ECMG_RS21285.
- Undecaprenyl-diphospho-N-acetylmuramoyl-L-alanyl-gamma-D-glutamyl-L-lysyl-D-alanyl-D-alanine + UDP-N-acetyl-alpha-D-glucosamine(2-) → H+ + Undecaprenyl-diphospho-N-acetylmuramoyl-(N-acetylglucosamine)-L-alanyl-gamma-D-glutamyl-L-lysyl-D-alanyl-D-alanine + UDP in the cytosol. UDP-N-acetylglucosamine-N-acetylmuramyl-(pentapeptide)pyrophosphoryl-undecaprenol N-acetylglucosamine transferase (EC 2.4.1.227), encoded by ECMG_RS21270.
- ATP + Ammonium + Undecaprenyl-diphospho-N-acetylmuramoyl-(N-acetylglucosamine)-L-alanyl-gamma-D-glutamyl-L-lysyl-D-alanyl-D-alanine → ADP + H+ + phosphate + Undecaprenyl-diphospho-N-acetylmuramoyl-(N-acetylglucosamine)-L-alanyl-D-isoglutaminyl-L-lysyl-D-alanyl-D-alanine in the cytosol. glutamine synthetase (uaaGgla) (EC 6.3.1.2), encoded by ECMG_RS02710.
- Farnesyl diphosphate + 8 Isopentenyl diphosphate → 8 Diphosphate + Undecaprenyl diphosphate in the cytosol. Undecaprenyl diphosphate synthase (EC 2.5.1.31), encoded by ECMG_RS20870.
- 2-Octaprenyl-6-methoxy-1,4-benzoquinone + S-Adenosyl-L-methionine → 2-Octaprenyl-3-methyl-6-methoxy-1,4-benzoquinone + S-Adenosyl-L-homocysteine + H+ in the cytosol. URFGTT (EC 2.1.1.-), encoded by 656437.3.4320_13.peg.

Genes: ECMG_RS03135, ECMG_RS09830, ECMG_RS09835, 656437.3.4216_5_4.peg, ECMG_RS02710, ECMG_RS01825, ECMG_RS06735, ECMG_RS16510, ECMG_RS21285, ECMG_RS05175, ECMG_RS20985, 656437.3.3597_3.peg, ECMG_RS03105, ECMG_RS03100, ECMG_RS21295, ECMG_RS21270, ECMG_RS21280, ECMG_RS21265, ECMG_RS02205, ECMG_RS06745, ECMG_RS20870, 656437.3.4320_13.peg